Path2Models BMID000000142662: Biosynthesis of ansamycins
Organism: Corynebacterium pseudotuberculosis (strain I19)
1 reaction and 1 gene.
The model assigns no subsystems; reactions are grouped by the KEGG pathway of their KEGG reaction, so a group may be only a fragment of its pathway. Arrows are two-way because the pipeline did not curate directions.

1. sedoheptulose-7-phosphate:D-glyceraldehyde-3-phosphate glycolaldehydetransferase (MNXR60191_i), EC 2.2.1.-, 2.2.1.1
   sedoheptulose 7-phosphate(2-) + 1-deoxy-1-imino-D-erythrose 4-phosphate <-> 3-amino-3-deoxy-D-fructose 6-phosphate + D-ribose 5-phosphate  (intracellular)
   Genes: CpI19_1103